Transport, Inner Membrane in an organism or community that the file does not name (part 2 of 2)
Subsystem of SRR9222124.asm1 (Gibbons-Lab/2021_microbiome_course_data), a genome-scale metabolic model of an organism or community that the file does not name. It holds 181 reactions and 119 genes.
The model file names no subsystems; reactions are grouped by the subsystem or pathway that their identifiers have in BiGG, VMH, KEGG or MetaCyc, so a group may be only a fragment of its pathway.

96. Nitrogen exchange, diffusion (periplasm)
   Nitrogen [periplasm] <=> Nitrogen [cytosol]

97. Ammonia transport out via proton antiport
   H+ [periplasm] + Ammonium [cytosol] => H+ [cytosol] + Ammonium [periplasm]
   Genes: k79_107_32

98. NMN permease (periplasm)
   NMN [periplasm] => NMN [cytosol]
   Genes: k79_119_2

99. Nitrate transport via ABC system (periplasm), EC 3.6.3.26
   ATP [cytosol] + H2O [cytosol] + Nitrate [periplasm] => ADP [cytosol] + H+ [cytosol] + Nitrate [cytosol] + Phosphate [cytosol]
   Genes: k79_115_41 or k79_49_58 or (k79_115_41 and k79_49_58) or (k79_49_57 and k79_49_58) or (k79_115_41 and k79_49_57 and k79_49_58)

100. Ornithine transport via ABC system (periplasm), EC 3.6.3.21
   ATP [cytosol] + H2O [cytosol] + Ornithine [periplasm] => ADP [cytosol] + H+ [cytosol] + Ornithine [cytosol] + Phosphate [cytosol]
   Genes: k79_118_22 or k79_94_10 or (k79_122_48 and k79_94_10) or (k79_43_5 and k79_94_10) or (k79_122_50 and k79_71_9 and k79_94_10)

101. Phosphatidate transport via ABC system (n-C12:0, periplasm)
   ATP [cytosol] + H2O [cytosol] + 1,2-didodecanoyl-sn-glycerol 3-phosphate [cytosol] => ADP [cytosol] + H+ [cytosol] + 1,2-didodecanoyl-sn-glycerol 3-phosphate [periplasm] + Phosphate [cytosol]
   Genes: k79_88_11

102. Phosphatidate transport via ABC system (n-C14:0, periplasm)
   ATP [cytosol] + H2O [cytosol] + 1,2-ditetradecanoyl-sn-glycerol 3-phosphate [cytosol] => ADP [cytosol] + H+ [cytosol] + 1,2-ditetradecanoyl-sn-glycerol 3-phosphate [periplasm] + Phosphate [cytosol]
   Genes: k79_88_11

103. Phosphatidate transport via ABC system (n-C14:1, periplasm)
   ATP [cytosol] + H2O [cytosol] + 1,2-ditetradec-7-enoyl-sn-glycerol 3-phosphate [cytosol] => ADP [cytosol] + H+ [cytosol] + 1,2-ditetradec-7-enoyl-sn-glycerol 3-phosphate [periplasm] + Phosphate [cytosol]
   Genes: k79_88_11

104. Phosphatidate transport via ABC system (n-C16:0, periplasm)
   ATP [cytosol] + H2O [cytosol] + 1,2-dihexadecanoyl-sn-glycerol 3-phosphate [cytosol] => ADP [cytosol] + H+ [cytosol] + 1,2-dihexadecanoyl-sn-glycerol 3-phosphate [periplasm] + Phosphate [cytosol]
   Genes: k79_88_11

105. Phosphatidate transport via ABC system (n-C16:1, periplasm)
   ATP [cytosol] + H2O [cytosol] + 1,2-dihexadec-9-enoyl-sn-glycerol 3-phosphate [cytosol] => ADP [cytosol] + H+ [cytosol] + 1,2-dihexadec-9-enoyl-sn-glycerol 3-phosphate [periplasm] + Phosphate [cytosol]
   Genes: k79_88_11

106. Phosphatidate transport via ABC system (n-C18:0, periplasm)
   ATP [cytosol] + H2O [cytosol] + 1,2-dioctadecanoyl-sn-glycerol 3-phosphate [cytosol] => ADP [cytosol] + H+ [cytosol] + 1,2-dioctadecanoyl-sn-glycerol 3-phosphate [periplasm] + Phosphate [cytosol]
   Genes: k79_88_11

107. Phosphatidate transport via ABC system (n-C18:1, periplasm)
   ATP [cytosol] + H2O [cytosol] + 1,2-dioctadec-11-enoyl-sn-glycerol 3-phosphate [cytosol] => ADP [cytosol] + H+ [cytosol] + 1,2-dioctadec-11-enoyl-sn-glycerol 3-phosphate [periplasm] + Phosphate [cytosol]
   Genes: k79_88_11

108. Phosphatidylethanolamine transport via ABC system (n-C12:0, periplasm)
   ATP [cytosol] + H2O [cytosol] + Phosphatidylethanolamine (didodecanoyl, n-C12:0) [cytosol] => ADP [cytosol] + H+ [cytosol] + Phosphatidylethanolamine (didodecanoyl, n-C12:0) [periplasm] + Phosphate [cytosol]
   Genes: k79_88_11

109. Phosphatidylethanolamine transport via ABC system (n-C14:1, periplasm)
   ATP [cytosol] + H2O [cytosol] + Phosphatidylethanolamine (ditetradec-7-enoyl, n-C14:1) [cytosol] => ADP [cytosol] + H+ [cytosol] + Phosphatidylethanolamine (ditetradec-7-enoyl, n-C14:1) [periplasm] + Phosphate [cytosol]
   Genes: k79_88_11

110. Phosphatidylethanolamine transport via ABC system (n-C16:1, periplasm)
   ATP [cytosol] + H2O [cytosol] + Phosphatidylethanolamine (dihexadec-9enoyl, n-C16:1) [cytosol] => ADP [cytosol] + H+ [cytosol] + Phosphatidylethanolamine (dihexadec-9enoyl, n-C16:1) [periplasm] + Phosphate [cytosol]
   Genes: k79_88_11

111. Phosphatidylglycerol transport via ABC system (n-C12:0, periplasm)
   ATP [cytosol] + H2O [cytosol] + Phosphatidylglycerol (didodecanoyl, n-C12:0) [cytosol] => ADP [cytosol] + H+ [cytosol] + Phosphatidylglycerol (didodecanoyl, n-C12:0) [periplasm] + Phosphate [cytosol]
   Genes: k79_88_11

112. Phosphatidylglycerol transport via ABC system (n-C14:0, periplasm)
   ATP [cytosol] + H2O [cytosol] + Phosphatidylglycerol (ditetradecanoyl, n-C14:0) [cytosol] => ADP [cytosol] + H+ [cytosol] + Phosphatidylglycerol (ditetradecanoyl, n-C14:0) [periplasm] + Phosphate [cytosol]
   Genes: k79_88_11

113. Phosphatidylglycerol transport via ABC system (n-C14:1, periplasm)
   ATP [cytosol] + H2O [cytosol] + Phosphatidylglycerol (ditetradec-7-enoyl, n-C14:1) [cytosol] => ADP [cytosol] + H+ [cytosol] + Phosphatidylglycerol (ditetradec-7-enoyl, n-C14:1) [periplasm] + Phosphate [cytosol]
   Genes: k79_88_11

114. Phosphatidylglycerol transport via ABC system (n-C16:0, periplasm)
   ATP [cytosol] + H2O [cytosol] + Phosphatidylglycerol (dihexadecanoyl, n-C16:0) [cytosol] => ADP [cytosol] + H+ [cytosol] + Phosphatidylglycerol (dihexadecanoyl, n-C16:0) [periplasm] + Phosphate [cytosol]
   Genes: k79_88_11

115. Phosphatidylglycerol transport via ABC system (n-C16:1, periplasm)
   ATP [cytosol] + H2O [cytosol] + Phosphatidylglycerol (dihexadec-9-enoyl, n-C16:1) [cytosol] => ADP [cytosol] + H+ [cytosol] + Phosphatidylglycerol (dihexadec-9-enoyl, n-C16:1) [periplasm] + Phosphate [cytosol]
   Genes: k79_88_11

116. Phosphatidylglycerol transport via ABC system (n-C18:0, periplasm)
   ATP [cytosol] + H2O [cytosol] + Phosphatidylglycerol (dioctadecanoyl, n-C18:0) [cytosol] => ADP [cytosol] + H+ [cytosol] + Phosphatidylglycerol (dioctadecanoyl, n-C18:0) [periplasm] + Phosphate [cytosol]
   Genes: k79_88_11

117. Phosphatidylglycerol transport via ABC system (n-C18:1, periplasm)
   ATP [cytosol] + H2O [cytosol] + Phosphatidylglycerol (dioctadec-11-enoyl, n-C18:1) [cytosol] => ADP [cytosol] + H+ [cytosol] + Phosphatidylglycerol (dioctadec-11-enoyl, n-C18:1) [periplasm] + Phosphate [cytosol]
   Genes: k79_88_11

118. Phosphatidylglycerophosphate transport via ABC system (n-C12:0, periplasm)
   ATP [cytosol] + H2O [cytosol] + Phosphatidylglycerophosphate (didodecanoyl, n-C12:0) [cytosol] => ADP [cytosol] + H+ [cytosol] + Phosphatidylglycerophosphate (didodecanoyl, n-C12:0) [periplasm] + Phosphate [cytosol]
   Genes: k79_88_11

119. Phosphatidylglycerophosphate transport via ABC system (n-C14:0, periplasm)
   ATP [cytosol] + H2O [cytosol] + Phosphatidylglycerophosphate (ditetradecanoyl, n-C14:0) [cytosol] => ADP [cytosol] + H+ [cytosol] + Phosphatidylglycerophosphate (ditetradecanoyl, n-C14:0) [periplasm] + Phosphate [cytosol]
   Genes: k79_88_11

120. Phosphatidylglycerophosphate transport via ABC system (n-C14:1, periplasm)
   ATP [cytosol] + H2O [cytosol] + Phosphatidylglycerophosphate (ditetradec-7-enoyl, n-C14:1) [cytosol] => ADP [cytosol] + H+ [cytosol] + Phosphatidylglycerophosphate (ditetradec-7-enoyl, n-C14:1) [periplasm] + Phosphate [cytosol]
   Genes: k79_88_11

121. Phosphatidylglycerophosphate transport via ABC system (n-C16:0, periplasm)
   ATP [cytosol] + H2O [cytosol] + Phosphatidylglycerophosphate (dihexadecanoyl, n-C16:0) [cytosol] => ADP [cytosol] + H+ [cytosol] + Phosphatidylglycerophosphate (dihexadecanoyl, n-C16:0) [periplasm] + Phosphate [cytosol]
   Genes: k79_88_11

122. Phosphatidylglycerophosphate transport via ABC system (n-C16:1, periplasm)
   ATP [cytosol] + H2O [cytosol] + Phosphatidylglycerophosphate (dihexadec-9-enoyl, n-C16:1) [cytosol] => ADP [cytosol] + H+ [cytosol] + Phosphatidylglycerophosphate (dihexadec-9-enoyl, n-C16:1) [periplasm] + Phosphate [cytosol]
   Genes: k79_88_11

123. Phosphatidylglycerophosphate transport via ABC system (n-C18:0, periplasm)
   ATP [cytosol] + H2O [cytosol] + Phosphatidylglycerophosphate (dioctadecanoyl, n-C18:0) [cytosol] => ADP [cytosol] + H+ [cytosol] + Phosphatidylglycerophosphate (dioctadecanoyl, n-C18:0) [periplasm] + Phosphate [cytosol]
   Genes: k79_88_11

124. Phosphatidylglycerophosphate transport via ABC system (n-C18:1, periplasm)
   ATP [cytosol] + H2O [cytosol] + Phosphatidylglycerophosphate (dioctadec-11-enoyl, n-C18:1) [cytosol] => ADP [cytosol] + H+ [cytosol] + Phosphatidylglycerophosphate (dioctadec-11-enoyl, n-C18:1) [periplasm] + Phosphate [cytosol]
   Genes: k79_88_11

125. Phosphate transport in via three Na+ symporter (periplasm)
   3 Sodium [periplasm] + Phosphate [periplasm] => 3 Sodium [cytosol] + Phosphate [cytosol]
   Genes: k79_57_33

126. L-Prolinylglycine (Pro-Gly) transport via ABC system (periplasm)
   ATP [cytosol] + H2O [cytosol] + L-Prolinylglycine [periplasm] => ADP [cytosol] + H+ [cytosol] + Phosphate [cytosol] + L-Prolinylglycine [cytosol]
   Genes: (k79_25_18 and k79_25_19 and k79_25_20 and k79_25_21) or (k79_25_18 and k79_25_19 and k79_25_20 and k79_25_21 and k79_25_22) or (k79_25_18 and k79_25_19 and k79_25_20 and k79_25_21 and k79_31_59) or (k79_25_18 and k79_25_19 and k79_25_20 and k79_25_21 and k79_33_21)

127. L-proline transport via ABC system (periplasm)
   ATP [cytosol] + H2O [cytosol] + L-Proline [periplasm] => ADP [cytosol] + H+ [cytosol] + Phosphate [cytosol] + L-Proline [cytosol]
   Genes: k79_115_41 or k79_44_70 or k79_87_43 or k79_87_56 or (k79_43_6 and k79_94_11)

128. Pseudouridine transport via permease
   Pseudouridine [periplasm] => Pseudouridine [cytosol]
   Genes: k79_89_162

129. Putrescine transport via ABC system (periplasm), EC 3.6.3.31
   ATP [cytosol] + H2O [cytosol] + Putrescine [periplasm] => ADP [cytosol] + H+ [cytosol] + Phosphate [cytosol] + Putrescine [cytosol]
   Genes: k79_124_28 or k79_124_30 or (k79_121_22 and k79_124_30) or (k79_121_23 and k79_124_29 and k79_73_31) or (k79_124_28 and k79_124_29 and k79_124_30) or (k79_121_25 and k79_124_28 and k79_124_29 and k79_124_30) or (k79_124_27 and k79_124_28 and k79_124_29 and k79_124_30)

130. D-ribose transport via ABC system (periplasm), EC 3.6.3.17
   ATP [cytosol] + H2O [cytosol] + D-Ribose [periplasm] => ADP [cytosol] + H+ [cytosol] + Phosphate [cytosol] + D-Ribose [cytosol]
   Genes: k79_44_45 or k79_58_28

131. Salmochelin S4 transport via ABC system periplasm
   ATP [cytosol] + H2O [cytosol] + Salmochelin-S4 [cytosol] => ADP [cytosol] + H+ [cytosol] + Phosphate [cytosol] + Salmochelin-S4 [periplasm]
   Genes: k79_59_38 or k79_88_11

132. Sulfite transport via ABC system (periplasm)
   ATP [cytosol] + H2O [cytosol] + Sulfite [periplasm] => ADP [cytosol] + H+ [cytosol] + Phosphate [cytosol] + Sulfite [cytosol]
   Genes: k79_73_31 or (k79_20_45 and k79_49_58)

133. Sucrose transport via PEP:Pyr  (periplasm)
   Phosphoenolpyruvate [cytosol] + Sucrose [periplasm] => Pyruvate [cytosol] + Sucrose 6-phosphate [cytosol]
   Genes: k79_118_5 or (k79_73_21 and k79_73_23) or (k79_73_21 and k79_73_23 and k79_89_109)

134. D Tagatose transport via PEPPyr PTS periplasm
   Phosphoenolpyruvate [cytosol] + D-Tagatose [periplasm] => Pyruvate [cytosol] + D-Tagatose-1-phosphate [cytosol]
   Genes: k79_44_30 and k79_73_23

135. Thymidine transport in via proton symport (periplasm)
   H+ [periplasm] + Thymidine [periplasm] => H+ [cytosol] + Thymidine [cytosol]
   Genes: k79_89_162

136. L-threonine transport via ABC system (periplasm)
   ATP [cytosol] + H2O [cytosol] + L-Threonine [periplasm] => ADP [cytosol] + H+ [cytosol] + Phosphate [cytosol] + L-Threonine [cytosol]
   Genes: k79_30_48 or k79_44_70 or k79_59_33

137. Trinitrotoluene transport via diffusion  periplasm to cytosol  irreversible
   2 4 6 Trinitrotoluene [periplasm] => 2 4 6 Trinitrotoluene [cytosol]

138. Trehalose transport via PEP:Pyr PTS (periplasm), EC 2.7.1.69
   Phosphoenolpyruvate [cytosol] + Trehalose [periplasm] => Pyruvate [cytosol] + Alpha,alpha'-Trehalose 6-phosphate [cytosol]
   Genes: (k79_44_59 and k79_73_21) or (k79_73_21 and k79_73_23) or (k79_44_59 and k79_73_21 and k79_73_23)

139. Uric acid transporter
   H+ [periplasm] + Urate [periplasm] => H+ [cytosol] + Urate [cytosol]
   Genes: k79_107_7

140. Uracil transport in via proton symport (periplasm)
   H+ [periplasm] + Uracil [periplasm] => H+ [cytosol] + Uracil [cytosol]
   Genes: k79_107_7 or k79_49_24

141. Urea transport via facilitate diffusion (periplasm)
   Urea [periplasm] <=> Urea [cytosol]

142. Xanthine transport in via proton symport (periplasm)
   H+ [periplasm] + Xanthine [periplasm] => H+ [cytosol] + Xanthine [cytosol]
   Genes: k79_107_7 or k79_49_24

143. Xanthine reversible transport (periplasm)
   Xanthine [periplasm] <=> Xanthine [cytosol]

144. D-xylose transport via ABC system (periplasm)
   ATP [cytosol] + H2O [cytosol] + D-Xylose [periplasm] => ADP [cytosol] + H+ [cytosol] + Phosphate [cytosol] + D-Xylose [cytosol]
   Genes: k79_58_28

145. D-xylose transport in via proton symport (periplasm)
   H+ [periplasm] + D-Xylose [periplasm] => H+ [cytosol] + D-Xylose [cytosol]
   Genes: k79_112_30

146. Cadmium (Cd+2) transport out via proton antiport (periplasm)
   Cadmium [cytosol] + H+ [periplasm] + Potassium [periplasm] => Cadmium [periplasm] + H+ [cytosol] + Potassium [cytosol]
   Genes: k79_89_148

147. Ammonium transport out via K+ antiport (periplasm)
   Potassium [cytosol] + Ammonium [periplasm] => Potassium [periplasm] + Ammonium [cytosol]
   Genes: k79_59_28

148. Cobalt transport out via proton antiporter (periplasm)
   Co2+ [cytosol] + H+ [periplasm] + Potassium [periplasm] => Co2+ [periplasm] + H+ [cytosol] + Potassium [cytosol]
   Genes: k79_89_148

149. Iron(II) transport out via antiport (periplasm)
   Fe2+ [cytosol] + H+ [periplasm] + Potassium [periplasm] => Fe2+ [periplasm] + H+ [cytosol] + Potassium [cytosol]
   Genes: k79_89_148

150. Iron (II) transport via ABC system (GTP) (periplasm)
   Fe2+ [periplasm] + GTP [cytosol] + H2O [cytosol] => Fe2+ [cytosol] + GDP [cytosol] + H+ [cytosol] + Phosphate [cytosol]
   Genes: k79_28_1 or k79_55_81

151. Nickel transport out via antiport (periplasm)
   H+ [periplasm] + Potassium [periplasm] + Nickel [cytosol] => H+ [cytosol] + Potassium [cytosol] + Nickel [periplasm]
   Genes: k79_89_148

152. Zinc transport out via antiport (periplasm)
   H+ [periplasm] + Potassium [periplasm] + Zinc [cytosol] => H+ [cytosol] + Potassium [cytosol] + Zinc [periplasm]
   Genes: k79_89_148

153. D-carnitine transport via ABC system (periplasm)
   ATP [cytosol] + D-Carnitine [periplasm] + H2O [cytosol] => ADP [cytosol] + D-Carnitine [cytosol] + H+ [cytosol] + Phosphate [cytosol]
   Genes: k79_44_70 or k79_87_43

154. L-carnitine/D-carnitine antiporter (periplasm)
   D-Carnitine [cytosol] + L-Carnitine [periplasm] => D-Carnitine [periplasm] + L-Carnitine [cytosol]

155. Chromate transport via ABC system (periplasm)
   ATP [cytosol] + Chromate [periplasm] + H2O [cytosol] => ADP [cytosol] + Chromate [cytosol] + H+ [cytosol] + Phosphate [cytosol]
   Genes: k79_73_31 or (k79_20_45 and k79_49_58)

156. Chromate transport out via proton antiport (cytoplasm to periplasm)
   Chromate [cytosol] + H+ [periplasm] => Chromate [periplasm] + H+ [cytosol]
   Genes: k79_19_30

157. L-cysteine export via ABC system (cytoplasm to periplasm), EC 3.6.3.21
   ATP [cytosol] + L-Cysteine [cytosol] + H2O [cytosol] => ADP [cytosol] + L-Cysteine [periplasm] + H+ [cytosol] + Phosphate [cytosol]
   Genes: (k79_20_96 and k79_59_39) or (k79_20_96 and k79_71_38) or (k79_20_96 and k79_88_10)

158. L-cysteine uptake via ABC system (periplasm), EC 3.6.3.21
   ATP [cytosol] + L-Cysteine [periplasm] + H2O [cytosol] => ADP [cytosol] + L-Cysteine [cytosol] + H+ [cytosol] + Phosphate [cytosol]
   Genes: (k79_122_50 and k79_43_6 and k79_71_9) or (k79_122_50 and k79_71_10 and k79_71_9)

159. Formate transport via proton symport (uptake only, periplasm)
   Formate [periplasm] + H+ [periplasm] => Formate [cytosol] + H+ [cytosol]
   Genes: k79_79_103

160. Formate transport via diffusion (cytoplasm to periplasm)
   Formate [cytosol] => Formate [periplasm]
   Genes: k79_79_103

161. Glycine betaine transport via ABC system (periplasm)
   ATP [cytosol] + Glycine betaine [periplasm] + H2O [cytosol] => ADP [cytosol] + Glycine betaine [cytosol] + H+ [cytosol] + Phosphate [cytosol]
   Genes: k79_115_41 or k79_33_5 or k79_33_54 or k79_44_44 or k79_87_43 or k79_89_157

162. Glycine betaine transport via proton antiport (periplasm)
   Glycine betaine [cytosol] + H+ [periplasm] => Glycine betaine [periplasm] + H+ [cytosol]

163. Glutathione export via ABC system (cytoplasm to periplasm)
   ATP [cytosol] + Reduced glutathione [cytosol] + H2O [cytosol] => ADP [cytosol] + Reduced glutathione [periplasm] + H+ [cytosol] + Phosphate [cytosol]
   Genes: k79_88_11 or (k79_20_96 and k79_59_39) or (k79_20_96 and k79_71_38) or (k79_20_96 and k79_88_10)

164. Reduced glutathione via ABC system (periplasm)
   ATP [cytosol] + Reduced glutathione [periplasm] + H2O [cytosol] => ADP [cytosol] + Reduced glutathione [cytosol] + H+ [cytosol] + Phosphate [cytosol]
   Genes: (k79_25_21 and k79_25_22 and k79_33_23 and k79_33_25) or (k79_25_21 and k79_25_22 and k79_33_23 and k79_97_90) or (k79_25_21 and k79_31_59 and k79_33_23 and k79_33_25)

165. L-isoleucine transport via ABC system (periplasm)
   ATP [cytosol] + H2O [cytosol] + L-Isoleucine [periplasm] => ADP [cytosol] + H+ [cytosol] + L-Isoleucine [cytosol] + Phosphate [cytosol]
   Genes: k79_107_51 or k79_30_48 or k79_44_70 or k79_59_33 or (k79_43_6 and k79_94_11)

166. L-isoleucine transport out via proton antiport (periplasm)
   H+ [periplasm] + L-Isoleucine [cytosol] => H+ [cytosol] + L-Isoleucine [periplasm]
   Genes: k79_20_100

167. L-isoleucine reversible transport via proton symport (periplasm)
   H+ [periplasm] + L-Isoleucine [periplasm] => H+ [cytosol] + L-Isoleucine [cytosol]
   Genes: k79_89_191

168. L-leucine transport via ABC system (periplasm)
   ATP [cytosol] + H2O [cytosol] + L-Leucine [periplasm] => ADP [cytosol] + H+ [cytosol] + L-Leucine [cytosol] + Phosphate [cytosol]
   Genes: k79_107_51 or k79_30_48 or k79_44_70 or k79_59_33 or k79_87_56 or (k79_43_6 and k79_94_11)

169. L-leucine transport out via proton antiport (periplasm)
   H+ [periplasm] + L-Leucine [cytosol] => H+ [cytosol] + L-Leucine [periplasm]
   Genes: k79_20_100

170. L-leucine reversible transport via proton symport (periplasm)
   H+ [periplasm] + L-Leucine [periplasm] => H+ [cytosol] + L-Leucine [cytosol]
   Genes: k79_89_191

171. L-methionine transport via ABC system (periplasm)
   ATP [cytosol] + H2O [cytosol] + L-Methionine [periplasm] => ADP [cytosol] + H+ [cytosol] + L-Methionine [cytosol] + Phosphate [cytosol]
   Genes: (k79_118_21 and k79_118_22) or (k79_43_6 and k79_94_11) or (k79_118_20 and k79_118_21 and k79_118_22) or (k79_118_20 and k79_118_21 and k79_87_43) or (k79_87_43 and k79_87_44 and k79_87_45)

172. L-methionine tranport out via proton antiport (periplasm)
   H+ [periplasm] + L-Methionine [cytosol] => H+ [cytosol] + L-Methionine [periplasm]
   Genes: k79_20_100

173. Manganese transport in via permease (no H+)
   Manganese [cytosol] => Manganese [periplasm]
   Genes: k79_49_2

174. Manganese (Mn+2) transport in via proton symport (periplasm)
   H+ [periplasm] + Manganese [periplasm] => H+ [cytosol] + Manganese [cytosol]
   Genes: k79_44_47

175. Protoheme transport via ABC system  periplasm to cytosol
   ATP [cytosol] + H2O [cytosol] + Protoheme [periplasm] => ADP [cytosol] + H+ [cytosol] + Protoheme [cytosol] + Phosphate [cytosol]
   Genes: k79_66_64

176. Protoheme transport via ABC system (periplasm), EC 3.6.3.41
   ATP [cytosol] + H2O [cytosol] + Protoheme [cytosol] => ADP [cytosol] + H+ [cytosol] + Protoheme [periplasm] + Phosphate [cytosol]

177. Spermidine transport via ABC system (periplasm), EC 3.6.3.31
   ATP [cytosol] + H2O [cytosol] + Spermidine [periplasm] => ADP [cytosol] + H+ [cytosol] + Phosphate [cytosol] + Spermidine [cytosol]
   Genes: k79_124_28 or (k79_121_22 and k79_124_30) or (k79_121_23 and k79_124_29 and k79_73_31) or (k79_124_27 and k79_124_28 and k79_124_29 and k79_124_30)

178. Spermidine transport out via proton antiport (periplasm)
   H+ [periplasm] + Spermidine [cytosol] => H+ [cytosol] + Spermidine [periplasm]

179. L-valine transport via ABC system (periplasm)
   ATP [cytosol] + H2O [cytosol] + L-Valine [periplasm] => ADP [cytosol] + H+ [cytosol] + Phosphate [cytosol] + L-Valine [cytosol]
   Genes: k79_107_51 or k79_30_48 or k79_44_70 or k79_59_33 or (k79_43_6 and k79_94_11)

180. L-valine transport out via proton antiport (periplasm)
   H+ [periplasm] + L-Valine [cytosol] => H+ [cytosol] + L-Valine [periplasm]
   Genes: k79_20_100

181. L-valine reversible transport via proton symport (periplasm)
   H+ [periplasm] + L-Valine [periplasm] => H+ [cytosol] + L-Valine [cytosol]
   Genes: k79_89_191